A KEGG organism pathway
Organism: Bacteroides fragilis 638R (Prokaryotes > Bacteria > Bacteroidota > Bacteroides)
Genes are placed on KEGG's reference pathway by orthology. The organism may not use every step.

[Reactions]
Phosphoenolpyruvate <=> 3-Phosphonopyruvate (R00661, EC 5.4.2.9). Catalysed by phosphoenolpyruvate phosphomutase / 2-hydroxyethylphosphonate cytidylyltransferase: BF638R_1867.
3-Phosphonopyruvate => Phosphonoacetaldehyde. 3-Phosphonopyruvate <=> Phosphonoacetaldehyde + CO2 (R04053, EC 4.1.1.82). Catalysed by phosphonopyruvate decarboxylase: BF638R_1868.
Phosphonoacetaldehyde => Acetaldehyde. Phosphonoacetaldehyde + H2O <=> Acetaldehyde + Orthophosphate (R00747, EC 3.11.1.1). Catalysed by phosphonoacetaldehyde hydrolase: BF638R_3512.
alpha-D-Ribose 1,2-cyclic phosphate 5-phosphate => D-Ribose 1,5-bisphosphate. alpha-D-Ribose 1,2-cyclic phosphate 5-phosphate + H2O <=> D-Ribose 1,5-bisphosphate (R10205, EC 3.1.4.55). Catalysed by phosphoribosyl 1,2-cyclic phosphate phosphodiesterase: BF638R_2868.
2-Aminoethylphosphonate => Phosphonoacetaldehyde. 2-Aminoethylphosphonate + Pyruvate <=> Phosphonoacetaldehyde + L-Alanine (R04152, EC 2.6.1.37). Catalysed by 2-aminoethylphosphonate-pyruvate transaminase: BF638R_3511, BF638R_1869.

Name of this pathway: Phosphonate and phosphinate metabolism - Bacteroides fragilis 638R
KEGG pathway bfg00440
Class: Metabolism > Metabolism of other amino acids
